One subsystem of blankName (saracardoso/Metabolic_Models), a genome-scale metabolic model of Homo sapiens: 49 reactions and 16 genes.

reaction | equation | compartment | EC | gene rule | PMID
MAR08275 | LacCer pool + UDP-N-acetylglucosamine -> H+ + lc3Cer + UDP | Golgi apparatus | 2.4.1.206 | B3GNT5 | - Closed in the default model.
MAR08276 | lc3Cer + UDP-galactose -> H+ + lc4Cer + UDP | Golgi apparatus | 2.4.1.- | B3GALT5 | - Closed in the default model.
MAR08262 | GDP-L-fucose + lc4Cer -> GDP + H+ + type I H glycolipid | Golgi apparatus | 2.4.1.69 | FUT1 or FUT2 | - Closed in the default model.
MAR08263 | type I H glycolipid + UDP-N-acetyl-D-galactosamine -> H+ + type I A glycolipid + UDP | Golgi apparatus | - | ABO | - Closed in the default model.
MAR08264 | GDP-L-fucose + type I A glycolipid -> fucacgalfucgalacglcgalgluside heparan sulfate + GDP + H+ | Golgi apparatus | 2.4.1.65 | FUT5 or FUT6 or FUT3 | - Closed in the default model.
MAR08267 | type I H glycolipid + UDP-galactose -> H+ + type I B glycolipid + UDP | Golgi apparatus | 2.4.1.40 | ABO | - Closed in the default model.
MAR08268 | GDP-L-fucose + type I B glycolipid -> fucgalfucgalacglcgalgluside heparan sulfate + GDP + H+ | Golgi apparatus | 2.4.1.65 | FUT5 or FUT6 or FUT3 | - Closed in the default model.
MAR08271 | GDP-L-fucose + type I H glycolipid -> GDP + glycolipid + H+ | Golgi apparatus | 2.4.1.65 | FUT5 or FUT6 or FUT3 | - Closed in the default model.
Fucosyltransferase 3 (Galactoside 3 (4)-L-Fucosyltransferase, Lewis Blood Group Included) 1 | GDP-L-fucose + type I H glycolipid -> GDP + H+ + Leb Glycolipid | Golgi apparatus | 2.4.1.65 | FUT3 | 12424536, 12493760, 1977660 Closed in the default model.
MAR08318 | CMP-N-acetylneuraminate + lc4Cer -> acngalacglcgalgluside heparan sulfate + CMP + H+ | Golgi apparatus | 2.4.99.6 | ST3GAL4 or ST3GAL3 | - Closed in the default model.
MAR08319 | acngalacglcgalgluside heparan sulfate + GDP-L-fucose -> GDP + H+ + IV3Neu5Ac,III4Fuc-Lc4Cer | Golgi apparatus | - | FUT3 | - Closed in the default model.
MAR08277 | lc3Cer + UDP-galactose -> H+ + lactoneotetraosylceramide + UDP | Golgi apparatus | 2.4.1.- | B3GNT3 | - Closed in the default model.
MAR08278 | lactoneotetraosylceramide + UDP-N-acetylglucosamine -> H+ + nLc5Cer + UDP | Golgi apparatus | 2.4.1.- | B3GNT2 | - Closed in the default model.
MAR08279 | nLc5Cer [Golgi apparatus] + UDP-galactose [Golgi apparatus] -> H+ [Golgi apparatus] + nLc6Cer [cytosol] + UDP [Golgi apparatus] | several | 2.4.1.- | B3GNT3 | - Closed in the default model.
UDP-GlcNac:Betagal Beta-1, 3-N-Acetylglucosaminyltransferase 3, Golgi Apparatus | nLc5Cer + UDP-galactose -> H+ + nLc6Cer + UDP | Golgi apparatus | - | B3GNT3 | 10072769 Closed in the default model.
MAR08291 | GDP-L-fucose + nLc6Cer -> GDP + H+ + VI2Fuc-nLc6 | Golgi apparatus | 2.4.1.69 | FUT1 or FUT2 | - Closed in the default model.
MAR08292 | UDP-N-acetyl-D-galactosamine + VI2Fuc-nLc6 -> acgalfucgalacglcgal14acglcgalgluside heparan sulfate + H+ + UDP | Golgi apparatus | 2.4.1.40 | ABO | - Closed in the default model.
MAR08293 | acgalfucgalacglcgal14acglcgalgluside heparan sulfate + UDP-galactose -> galacgalfucgalacglcgal14acglcgalgluside heparan sulfate + H+ + UDP | Golgi apparatus | 2.4.1.- | B3GNT3 | - Closed in the default model.
MAR08294 | galacgalfucgalacglcgal14acglcgalgluside heparan sulfate + GDP-L-fucose -> fucgalacgalfucgalacglcgal14acglcgalgluside heparan sulfate + GDP + H+ | Golgi apparatus | 2.4.1.69 | FUT1 or FUT2 | - Closed in the default model.
MAR08295 | fucgalacgalfucgalacglcgal14acglcgalgluside heparan sulfate + UDP-N-acetyl-D-galactosamine -> H+ + type IIIAb + UDP | Golgi apparatus | 2.4.1.40 | ABO | - Closed in the default model.
MAR08298 | UDP-galactose + VI2Fuc-nLc6 -> galfucgalacglcgal14acglcgalgluside heparan sulfate + H+ + UDP | Golgi apparatus | 2.4.1.40 | ABO | - Closed in the default model.
MAR08330 | GDP-L-fucose + VI2Fuc-nLc6 -> fucfucgalacglcgal14acglcgalgluside heparan sulfate + GDP + H+ | Golgi apparatus | 2.4.1.- | FUT9 | - Closed in the default model.
MAR08331 | fucfucgalacglcgal14acglcgalgluside heparan sulfate + GDP-L-fucose -> fucfucfucgalacglcgal14acglcgalgluside heparan sulfate + GDP + H+ | Golgi apparatus | 2.4.1.- | FUT9 | - Closed in the default model.
MAR08305 | nLc6Cer + UDP-N-acetylglucosamine -> H+ + nLc7Cer + UDP | Golgi apparatus | - | B3GNT2 | - Closed in the default model.
MAR08306 | nLc7Cer + UDP-galactose -> H+ + nLc8Cer + UDP | Golgi apparatus | 2.4.1.- | B3GNT3 | - Closed in the default model.
MAR08307 | GDP-L-fucose + nLc8Cer -> fucgalacglc13galacglcgal14acglcgalgluside heparan sulfate + GDP + H+ | Golgi apparatus | 2.4.1.- | FUT9 | - Closed in the default model.
MAR08308 | fucgalacglc13galacglcgal14acglcgalgluside heparan sulfate + GDP-L-fucose -> fucfucgalacglc13galacglcgal14acglcgalgluside heparan sulfate + GDP + H+ | Golgi apparatus | 2.4.1.- | FUT9 | - Closed in the default model.
MAR08309 | fucfucgalacglc13galacglcgal14acglcgalgluside heparan sulfate + GDP-L-fucose -> fucfucfucgalacglc13galacglcgal14acglcgalgluside heparan sulfate + GDP + H+ | Golgi apparatus | 2.4.1.- | FUT9 | - Closed in the default model.
MAR08316 | nLc6Cer + UDP-N-acetylglucosamine -> G00077 + H+ + UDP | Golgi apparatus | 2.4.1.150 | GCNT2 | - Closed in the default model.
MAR08317 | G00077 [Golgi apparatus] + UDP-galactose [Golgi apparatus] -> H+ [cytosol] + iso-nLc8Cer [cytosol] + UDP [Golgi apparatus] | several | 2.4.1.- | B3GNT3 | - Closed in the default model.
UDP-GlcNac:Betagal Beta-1, 3-N-Acetylglucosaminyltransferase 3, Golgi Apparatus | G00077 + UDP-galactose -> H+ + UDP + I-Antigen | Golgi apparatus | - | B3GNT3 | 10072769 Closed in the default model.
Galactoside 2-Alpha-L-Fucosyltransferase 1 | 2 GDP-L-fucose + I-Antigen -> fucfucgalacglcgalacglcgal14acglcgalgluside heparan sulfate + 2 GDP + 2 H+ | Golgi apparatus | 2.4.1.69 | FUT1 | 2118655 Closed in the default model.
MAR08302 | fucfucgalacglcgalacglcgal14acglcgalgluside heparan sulfate + 2 UDP-galactose -> galgalfucfucgalacglcgalacglcgal14acglcgalgluside heparan sulfate + 2 H+ + 2 UDP | Golgi apparatus | 2.4.1.40 | ABO | - Closed in the default model.
MAR08332 | GDP-L-fucose + nLc6Cer -> GDP + H+ + V3Fuc-nLc6Cer | Golgi apparatus | 2.4.1.- | FUT9 | - Closed in the default model.
MAR08333 | GDP-L-fucose + V3Fuc-nLc6Cer -> fucfuc132galacglcgal14acglcgalgluside heparan sulfate + GDP + H+ | Golgi apparatus | 2.4.1.- | FUT9 | - Closed in the default model.
MAR08334 | GDP-L-fucose + nLc6Cer -> GDP + H+ + III3Fuc-nLc6Cer | Golgi apparatus | 2.4.1.- | FUT9 | - Closed in the default model.
MAR08337 | CMP-N-acetylneuraminate + nLc6Cer -> CMP + H+ + VI3NeuAc-nLc6Cer | Golgi apparatus | 2.4.99.10 | ST3GAL6 | - Closed in the default model.
MAR08280 | GDP-L-fucose + lactoneotetraosylceramide -> GDP + H+ + type II H glycolipid | Golgi apparatus | 2.4.1.69 | FUT1 or FUT2 | - Closed in the default model.
MAR08281 | type II H glycolipid + UDP-galactose -> galfuc12gal14acglcgalgluside heparan sulfate + H+ + UDP | Golgi apparatus | 2.4.1.40 | ABO | - Closed in the default model.
MAR08284 | type II H glycolipid + UDP-N-acetyl-D-galactosamine -> acgalfuc12gal14acglcgalgluside heparan sulfate + H+ + UDP | Golgi apparatus | 2.4.1.40 | ABO | - Closed in the default model.
MAR08285 | acgalfuc12gal14acglcgalgluside heparan sulfate + UDP-galactose -> galacgalfuc12gal14acglcgalgluside heparan sulfate + H+ + UDP | Golgi apparatus | 2.4.1.- | B3GNT3 | - Closed in the default model.
MAR08286 | galacgalfuc12gal14acglcgalgluside heparan sulfate + GDP-L-fucose -> GDP + H+ + type III H glycolipid | Golgi apparatus | 2.4.1.69 | FUT1 or FUT2 | - Closed in the default model.
MAR08288 | type III H glycolipid + UDP-N-acetyl-D-galactosamine -> H+ + type III A glycolipid + UDP | Golgi apparatus | 2.4.1.40 | ABO | - Closed in the default model.
MAR08287 | GDP-L-fucose + type II H glycolipid -> GDP + glycolipid + H+ | Golgi apparatus | 2.4.1.- | FUT9 | - Closed in the default model.
Alpha- (1, 3)-Fucosyltransferase | GDP-L-fucose + type II H glycolipid -> GDP + H+ + Ley Glycolipid | Golgi apparatus | 2.4.1.152 | FUT9 | 10386598 Closed in the default model.
MAR08322 | GDP-L-fucose + lactoneotetraosylceramide -> GDP + H+ + lacto-N-fucopentaosyl-III-ceramide | Golgi apparatus | 2.4.1.- | FUT9 | - Closed in the default model.
MAR08325 | CMP-N-acetylneuraminate + lactoneotetraosylceramide -> CMP + H+ + sialyl-3-paragloboside | Golgi apparatus | 2.4.99.10 | ST3GAL6 | - Closed in the default model.
MAR08326 | GDP-L-fucose + sialyl-3-paragloboside -> GDP + H+ + IV3NeuAc,III3Fuc-nLc4Cer | Golgi apparatus | 2.4.1.- | FUT9 | - Closed in the default model.
MAR08327 | CMP-N-acetylneuraminate + sialyl-3-paragloboside -> 3,8-LD1 + CMP + H+ | Golgi apparatus | 2.4.99.- | ST8SIA5 | - Closed in the default model.

Genes: FUT1, FUT2, ABO, FUT5, FUT6, FUT3, B3GNT5, B3GALT5, B3GNT3, B3GNT2, FUT9, GCNT2, ST3GAL4, ST3GAL3, ST3GAL6, ST8SIA5

Subsystem: Blood group biosynthesis